Tryptophan metabolism in Homo sapiens
Subsystem of blankName (QuantitativeBiology/ai-hackathon-humangem), a genome-scale metabolic model of Homo sapiens. It holds 17 reactions and 21 genes.

- crotonyl-CoA + H2O -> (S)-3-hydroxybutyryl-CoA in the mitochondria. (S)-3-hydroxybutanoyl-CoA hydro-lyase (EC 4.2.1.17), encoded by ECHS1. PMID 1735445, 8012501, 8188243, 13295248.
- (S)-3-hydroxybutyryl-CoA + NAD+ -> acetoacetyl-CoA + H+ + NADH in the mitochondria. (S)-3-Hydroxybutanoyl-CoA:NAD+ oxidoreductase (EC 1.1.1.35, 1.1.1.211), encoded by HSD17B10 and HADHA and HADH. PMID 10231530, 10329704, 1651711, 1735445, 6773478, 7150615, 8188243, 8687463, 9553139, 8687463, 10231530.
- acetoacetyl-CoA + CoA <-> 2 acetyl-CoA in the mitochondria. acetyl-CoA:acetyl-CoA C-acetyltransferase (EC 2.3.1.9), encoded by ACAT1. PMID 10064897, 10806397, 1121274, 11330060, 15733928, 1679347, 16927236, 17236799, 1735445, 1979337, 3194209, 6131897, 6378901, 7911016, 8241273, 3709573.
- 2-amino-3-carboxymuconate semialdehyde -> H+ + H2O + quinolinate in the cytosol. MAR04250, no gene assigned.
- 3-hydroxy-L-kynurenine + H+ -> 3-hydroxykynurenamine + CO2 in the cytosol. MAR08091 (EC 4.1.1.28), encoded by DDC.
- 3-hydroxykynurenamine + O2 -> 4,8-dihydroxyquinoline + H+ + H2O2 + NH3 in the cytosol. 3-Hydroxykynurenamine:oxygen oxidoreductase(deaminating)(flavin-containing) (EC 1.4.3.4), encoded by MAOB or MAOA.
- H2O + indole-3-acetaldehyde + NAD+ -> 2 H+ + indoleacetate + NADH in the mitochondria. Indole-3-acetaldehyde:NAD+ oxidoreductase (EC 1.2.1.4, 1.2.1.5), encoded by ALDH2 or ALDH1B1 or ALDH7A1.
- H+ + melatonin + NADPH + O2 -> 6-hydroxymelatonin + H2O + NADP+ in the cytosol. MAR08566 (EC 1.14.14.1), encoded by CYP1B1 or CYP1A1 or CYP1A2 or CYP2C19.
- H2O + melatonin <-> 6-hydroxymelatonin + 2 H+ in the cytosol. MAR03119 (EC 3.4.21.59), no gene assigned. PMID 12044950.
- AKG + kynurenine -> glutamate + H2O + 4-hydroxy-2-quinolinecarboxylic acid in the mitochondria. Kynurenine-Oxoglutarate Transaminase (EC 2.6.1.7), encoded by AADAT or KYAT3. PMID 10756023.
- AKG + 3-hydroxy-L-kynurenine <-> glutamate + H2O + xanthurenate in the mitochondria. Kynurenine-Oxoglutarate Transaminase (EC 2.6.1.7), encoded by AADAT. PMID 10559215, 8908429.
- NADP+ + 5-hydroxytryptophol <-> H+ + NADPH + 5-hydroxyindoleacetaldehyde in the mitochondria. Alcohol Dehydrogenase (EC 1.1.1.1), encoded by ADHFE1. PMID 10336614.
- H2O + NAD+ + 5-hydroxyindoleacetaldehyde -> 2 H+ + NADH + 5-hydroxyindoleacetate in the mitochondria. 5-Hydroxyindoleacetaldehyde:NAD+ Oxidoreductase, Mitochondrial (EC 1.5.1.12), encoded by ALDH2 or ALDH1B1. PMID 11306106.
- 4 H+ + 3 melatonin + 4 O2- -> 3 formyl-N-acetyl-5-methoxykynurenamine + 2 H2O in the cytosol. MAR03120 (EC 2.5.1.18), no gene assigned. PMID 12044950.
- GSH + 3-hydroxykynurenine-O-beta-D-glucoside <-> H2O + glutathionyl-3-hydroxykynurenine glucoside in the mitochondria. Glutathione Transferase (EC 2.5.1.18), encoded by MGST1 or GSTZ1 or GSTK1. PMID 10409626.
- H2O + melatonin <-> H+ + melatonin radical in the cytosol. MAR03168 (EC 3.4.15.1), no gene assigned. PMID 12044950.
- melatonin radical -> cyclic-3-hydroxymelatonin + H+ in the cytosol. MAR03255, no gene assigned. PMID 12044950.